Galactose metabolism in Lacticaseibacillus rhamnosus
Subsystem of Lactobacillus rhamnosus strain 319_LRHA (Tjmoutinho/Lactobacillus), a genome-scale metabolic model of Lacticaseibacillus rhamnosus. It holds 17 reactions and 27 genes.
The model file names no subsystems; reactions are grouped by the subsystem or pathway that their identifiers have in BiGG, VMH, KEGG or MetaCyc, so a group may be only a fragment of its pathway.

- D-Galactonate -> H2O + 2-Dehydro-3-deoxy-D-galactonate in the cytosol. D-Galactonate hydro-lyase (EC 4.2.1.6), encoded by 47715__SBML_DOTiSBML_DOT__peg_._830 or 47715__SBML_DOTiSBML_DOT__peg_._830.
- UDP-glucose <-> UDP-galactose in the cytosol. UDPglucose 4-epimerase (EC 5.1.3.2), encoded by 47715__SBML_DOTiSBML_DOT__peg_._1323 or 47715__SBML_DOTiSBML_DOT__peg_._341.
- UDP-galactose <-> UDP-D-galacto-1,4-furanose in the cytosol. UDP-D-galactopyranose furanomutase (EC 5.4.99.9), encoded by 47715__SBML_DOTiSBML_DOT__peg_._389.
- UTP + D-Galactose 1-phosphate <-> PPi + UDP-galactose in the cytosol. UTP:alpha-D-galactose-1-phosphate uridylyltransferase (EC 2.7.7.10), encoded by 47715__SBML_DOTiSBML_DOT__peg_._1324.
- H2O + Stachyose -> Galactose + Melitose in the cytosol. a-galactosidase (stachyose) (EC 3.2.1.22), encoded by 47715__SBML_DOTiSBML_DOT__peg_._1110 or 47715__SBML_DOTiSBML_DOT__peg_._2152 or 47715__SBML_DOTiSBML_DOT__peg_._782.
- H2O + Melibiose <-> D-Glucose + Galactose in the cytosol. melibiose galactohydrolase (EC 3.2.1.22), encoded by 47715__SBML_DOTiSBML_DOT__peg_._1110 or 47715__SBML_DOTiSBML_DOT__peg_._2152 or 47715__SBML_DOTiSBML_DOT__peg_._782.
- ATP + Galactose <-> ADP + H+ + D-Galactose 1-phosphate in the cytosol. ATP:D-galactose 1-phosphotransferase (EC 2.7.1.6), encoded by 47715__SBML_DOTiSBML_DOT__peg_._1322.
- H2O + Melitose -> Sucrose + Galactose in the cytosol. Raffinose galactohydrolase (EC 3.2.1.22), encoded by 47715__SBML_DOTiSBML_DOT__peg_._1110 or 47715__SBML_DOTiSBML_DOT__peg_._2152 or 47715__SBML_DOTiSBML_DOT__peg_._782.
- H2O + Sucrose -> D-Glucose + D-Fructose in the cytosol. sucrose glucohydrolase (EC 3.2.1.10, 3.2.1.20, 3.2.1.48), encoded by 47715__SBML_DOTiSBML_DOT__peg_._800 or 47715__SBML_DOTiSBML_DOT__peg_._819 or (47715__SBML_DOTiSBML_DOT__peg_._1199 or 47715__SBML_DOTiSBML_DOT__peg_._2647 or 47715__SBML_DOTiSBML_DOT__peg_._837).
- H2O + Lactose-6-phosphate -> beta-D-Glucose + 6-Phospho-D-galactose in the cytosol. Lactose 6-phosphate 6-phosphogalactohydrolase (EC 3.2.1.85), encoded by 47715__SBML_DOTiSBML_DOT__peg_._1320 or 47715__SBML_DOTiSBML_DOT__peg_._242.
- 6-Phospho-D-galactose <-> D-Tagatose 6-phosphate in the cytosol. D-Galactose 6-phosphate ketol-isomerase (EC 5.3.1.26), encoded by 47715__SBML_DOTiSBML_DOT__peg_._1339 or 47715__SBML_DOTiSBML_DOT__peg_._1338.
- UTP + D-Tagatose 6-phosphate <-> UDP + H+ + D-Tagatose 1,6-biphosphate in the cytosol. UTP:D-Tagatose 6-phosphate 1-phosphotransferase (EC 2.7.1.11), encoded by 47715__SBML_DOTiSBML_DOT__peg_._1751.
- CTP + D-Tagatose 6-phosphate <-> H+ + CDP + D-Tagatose 1,6-biphosphate in the cytosol. CTP:D-Tagatose 6-phosphate 1-phosphotransferase (EC 2.7.1.11), encoded by 47715__SBML_DOTiSBML_DOT__peg_._1751.
- ATP + D-Tagatose 6-phosphate <-> ADP + H+ + D-Tagatose 1,6-biphosphate in the cytosol. ATP:D-tagatose-6-phosphate 1-phosphotransferase (EC 2.7.1.11, 2.7.1.144, 2.7.1.56), encoded by ((47715__SBML_DOTiSBML_DOT__peg_._1336 or 47715__SBML_DOTiSBML_DOT__peg_._842) and 47715__SBML_DOTiSBML_DOT__peg_._2266) or 47715__SBML_DOTiSBML_DOT__peg_._2280 or 47715__SBML_DOTiSBML_DOT__peg_._1751 or 47715__SBML_DOTiSBML_DOT__peg_._1322.
- ITP + D-Tagatose 6-phosphate <-> H+ + IDP + D-Tagatose 1,6-biphosphate in the cytosol. ITP:D-Tagatose 6-phosphate 1-phosphotransferase (EC 2.7.1.11), encoded by 47715__SBML_DOTiSBML_DOT__peg_._1751.
- D-Tagatose 1,6-biphosphate <-> Glycerone-phosphate + Glyceraldehyde3-phosphate in the cytosol. D-tagatose 1,6-bisphosphate D-glyceraldehyde-3-phosphate-lyase (glycerone-phosphate-forming) (EC 4.1.2.40), encoded by 47715__SBML_DOTiSBML_DOT__peg_._1337 or 47715__SBML_DOTiSBML_DOT__peg_._2632 or 47715__SBML_DOTiSBML_DOT__peg_._2637 or 47715__SBML_DOTiSBML_DOT__peg_._920.
- H2O + Manninotriose -> Galactose + Melibiose in the cytosol. rxn03838 (EC 3.2.1.22), encoded by 47715__SBML_DOTiSBML_DOT__peg_._1110 or 47715__SBML_DOTiSBML_DOT__peg_._2152 or 47715__SBML_DOTiSBML_DOT__peg_._782.